Reactions with no subsystem in an organism or community that the file does not name
Subsystem of bin69.mdl (vicru93/Community-scale-metabolic-modelling-in-AD), a genome-scale metabolic model of an organism or community that the file does not name. It holds 67 reactions and 198 genes.

1. FACOAL160(ISO) (rxn05250_c0), EC 6.2.1.3
   ATP + CoA + fa6 => PPi + AMP + fa6coa  (cytosol)
   Genes: bin69.fa_assembly.RAST.CDS.499_mRNA and bin69.fa_assembly.RAST.CDS.2013 and bin69.fa_assembly.RAST.CDS.1135_mRNA and bin69.fa_assembly.RAST.CDS.499 and bin69.fa_assembly.RAST.CDS.322_mRNA and bin69.fa_assembly.RAST.CDS.1599 and bin69.fa_assembly.RAST.CDS.2058 and bin69.fa_assembly.RAST.CDS.2058_mRNA and bin69.fa_assembly.RAST.CDS.1135 and bin69.fa_assembly.RAST.CDS.322 and bin69.fa_assembly.RAST.CDS.1353 and bin69.fa_assembly.RAST.CDS.2013_mRNA and bin69.fa_assembly.RAST.CDS.1599_mRNA and bin69.fa_assembly.RAST.CDS.1353_mRNA

2. [Acyl-carrier-protein] acetyltransferase (rxn05457_c0)
   CoA + Myristoyl-ACP <=> Myristoyl-CoA + ACP  (cytosol)
   Genes: bin69.fa_assembly.RAST.CDS.28_mRNA and bin69.fa_assembly.RAST.CDS.28

3. GramNegativeBiomass (bio1_biomass)
   0.0121667 DNA + 0.544167 Protein + 0.191167 mRNA + 0.00160004 CoA + 0.00160004 ACP + 0.00160004 NAD + 0.00160004 NADP + 0.00160004 K+ + 0.00160004 Mg + 0.00160004 fe3 + 0.00160004 Ca2+ + 0.00160004 Cl- + 0.00160004 Co2+ + 0.00160004 Cu2+ + 0.00160004 FAD + 0.00160004 Fe2+ + 0.00160004 Mn2+ + 0.00160004 Sulfate + 0.00160004 Zn2+ + 0.00160004 Pyridoxal phosphate + 0.00160004 Riboflavin + 0.00160004 S-Adenosyl-L-methionine + 0.00160004 10-Formyltetrahydrofolate + 0.00160004 Tetrahydrofolate + 0.00160004 5-Methyltetrahydrofolate + 0.00160004 GSH + 0.00160004 Heme + 0.00160004 Siroheme + 0.00160004 Spermidine + 0.00160004 Putrescine + 0.00160004 TPP + 0.00160004 Ubiquinone-8 + 0.00160004 2-Demethylmenaquinone 8 + 0.00160004 Menaquinone 8 + 0.00160004 Calomide + 0.0248035 Stearoylcardiolipin (B. subtilis) + 0.0248035 Phosphatidylglycerol dioctadecanoyl + 0.0248035 phosphatidylethanolamine dioctadecanoyl + 0.0320793 Lauroyl-KDO2-lipid IV(A) + 0.0320793 Bactoprenyl diphosphate + 0.0320793 Peptidoglycan polymer (n subunits) + 40 ATP + 40 H2O => 0.00160004 apo-ACP + 39.9984 Phosphate + 0.00160004 Dimethylbenzimidazole + 0.00160004 Cobinamide + 0.0320793 Peptidoglycan polymer (n-1 subunits) + 40 ADP + 40 H+ + Biomass  (cytosol)

4. Peptidoglycan subunit synthesis (rxn10199_c0)
   Undecaprenyl-diphospho-N-acetylmuramoyl--N-acetylglucosamine-L-ala-D-glu-meso-2-6-diaminopimeloyl-D-ala-D-ala + Peptidoglycan polymer (n-1 subunits) <=> Bactoprenyl diphosphate + Peptidoglycan polymer (n subunits)  (cytosol)
   Genes: bin69.fa_assembly.RAST.CDS.877

5. isohexadecanoyl-phosphatidate cytidylyltransferase (rxn10225_c0), EC 2.7.7.41
   CTP + 1,2-diisohexadecanoyl-sn-glycerol 3-phosphate => PPi + H+ + CDP-1,2-diisohexadecanoylglycerol  (cytosol)
   Genes: bin69.fa_assembly.RAST.CDS.1984 and bin69.fa_assembly.RAST.CDS.1984_mRNA

6. Methyltransferase (rxn11944_c0), EC 2.1.1.-
   S-Adenosyl-L-methionine + Tetrahydropteroyltri-L-glutamate => S-Adenosyl-homocysteine + H+ + 5-Methyltetrahydropteroyltri-L-glutamate  (cytosol)
   Genes: bin69.fa_assembly.RAST.CDS.1477 and bin69.fa_assembly.RAST.CDS.1477_mRNA

7. Gly-Phe aminopeptidase (rxn12846_c0), EC 3.4.11.2
   H2O + Gly-Phe <=> Glycine + L-Phenylalanine  (cytosol)
   Genes: bin69.fa_assembly.RAST.CDS.537_mRNA and bin69.fa_assembly.RAST.CDS.537

8. aminopeptidase (rxn12641_c0), EC 3.4.13.18
   H2O + L-alanylglycine <=> Glycine + L-Alanine  (cytosol)
   Genes: bin69.fa_assembly.RAST.CDS.537_mRNA and bin69.fa_assembly.RAST.CDS.537

9. Gly-Try aminopeptidase (rxn12847_c0), EC 3.4.11.2
   H2O + Gly-Tyr <=> Glycine + L-Tyrosine  (cytosol)
   Genes: bin69.fa_assembly.RAST.CDS.537_mRNA and bin69.fa_assembly.RAST.CDS.537

10. aminopeptidase (rxn12646_c0), EC 3.4.13.18
   H2O + Gly-Gln <=> Glycine + L-Glutamine  (cytosol)
   Genes: bin69.fa_assembly.RAST.CDS.537_mRNA and bin69.fa_assembly.RAST.CDS.537

11. Gly-Cys aminopeptidase (rxn12844_c0), EC 3.4.11.2
   H2O + Gly-Cys <=> Glycine + L-Cysteine  (cytosol)
   Genes: bin69.fa_assembly.RAST.CDS.537_mRNA and bin69.fa_assembly.RAST.CDS.537

12. Protein synthesis (B. subtilis) (rxn05296_c0)
   0.388589 L-Glutamate + 27.685 H2O + 35.595 ATP + 0.904338 Glycine + 0.759012 L-Alanine + 0.506271 L-Lysine + 0.356206 L-Aspartate + 0.437557 L-Arginine + 0.388589 L-Glutamine + 0.318295 L-Serine + 0.226677 L-Methionine + 0.0837204 L-Tryptophan + 0.274066 L-Phenylalanine + 0.21404 L-Tyrosine + 0.135058 L-Cysteine + 0.665814 L-Leucine + 0.140587 L-Histidine + 0.326983 L-Proline + 0.356206 L-Asparagine + 0.624744 L-Valine + 0.374372 L-Threonine + 0.428869 L-Isoleucine => Protein + 35.595 ADP + 35.595 Phosphate + 35.595 H+  (cytosol)
   Genes: bin69.fa_assembly.RAST.CDS.1095_mRNA and bin69.fa_assembly.RAST.CDS.705 and bin69.fa_assembly.RAST.CDS.570 and bin69.fa_assembly.RAST.CDS.1911 and bin69.fa_assembly.RAST.CDS.571 and bin69.fa_assembly.RAST.CDS.773_mRNA and bin69.fa_assembly.RAST.CDS.1296_mRNA and bin69.fa_assembly.RAST.CDS.1438 and bin69.fa_assembly.RAST.CDS.570_mRNA and bin69.fa_assembly.RAST.CDS.1362 and bin69.fa_assembly.RAST.CDS.568_mRNA and bin69.fa_assembly.RAST.CDS.1963_mRNA and bin69.fa_assembly.RAST.CDS.569 and bin69.fa_assembly.RAST.CDS.565 and bin69.fa_assembly.RAST.CDS.875_mRNA and bin69.fa_assembly.RAST.CDS.571_mRNA and bin69.fa_assembly.RAST.CDS.138 and bin69.fa_assembly.RAST.CDS.2055 and bin69.fa_assembly.RAST.CDS.1446_mRNA and bin69.fa_assembly.RAST.CDS.569_mRNA and bin69.fa_assembly.RAST.CDS.59 and bin69.fa_assembly.RAST.CDS.818_mRNA and bin69.fa_assembly.RAST.CDS.875 and bin69.fa_assembly.RAST.CDS.1687_mRNA and bin69.fa_assembly.RAST.CDS.2054 and bin69.fa_assembly.RAST.CDS.1911_mRNA and bin69.fa_assembly.RAST.CDS.1930_mRNA and bin69.fa_assembly.RAST.CDS.2028_mRNA and bin69.fa_assembly.RAST.CDS.641 and bin69.fa_assembly.RAST.CDS.735 and bin69.fa_assembly.RAST.CDS.1930 and bin69.fa_assembly.RAST.CDS.1934 and bin69.fa_assembly.RAST.CDS.2062 and bin69.fa_assembly.RAST.CDS.1463_mRNA and bin69.fa_assembly.RAST.CDS.745 and bin69.fa_assembly.RAST.CDS.773 and bin69.fa_assembly.RAST.CDS.1447_mRNA and bin69.fa_assembly.RAST.CDS.1770_mRNA and bin69.fa_assembly.RAST.CDS.736_mRNA and bin69.fa_assembly.RAST.CDS.1683 and bin69.fa_assembly.RAST.CDS.1769 and bin69.fa_assembly.RAST.CDS.818 and bin69.fa_assembly.RAST.CDS.1446 and bin69.fa_assembly.RAST.CDS.568 and bin69.fa_assembly.RAST.CDS.733 and bin69.fa_assembly.RAST.CDS.1913 and bin69.fa_assembly.RAST.CDS.426_mRNA and bin69.fa_assembly.RAST.CDS.1463 and bin69.fa_assembly.RAST.CDS.1363_mRNA and bin69.fa_assembly.RAST.CDS.2054_mRNA and bin69.fa_assembly.RAST.CDS.1095 and bin69.fa_assembly.RAST.CDS.1438_mRNA and bin69.fa_assembly.RAST.CDS.1617 and bin69.fa_assembly.RAST.CDS.1447 and bin69.fa_assembly.RAST.CDS.466 and bin69.fa_assembly.RAST.CDS.1946 and bin69.fa_assembly.RAST.CDS.1771 and bin69.fa_assembly.RAST.CDS.1769_mRNA and bin69.fa_assembly.RAST.CDS.466_mRNA and bin69.fa_assembly.RAST.CDS.705_mRNA and bin69.fa_assembly.RAST.CDS.2028 and bin69.fa_assembly.RAST.CDS.1362_mRNA and bin69.fa_assembly.RAST.CDS.1934_mRNA and bin69.fa_assembly.RAST.CDS.745_mRNA and bin69.fa_assembly.RAST.CDS.1946_mRNA and bin69.fa_assembly.RAST.CDS.1326 and bin69.fa_assembly.RAST.CDS.1617_mRNA and bin69.fa_assembly.RAST.CDS.426 and bin69.fa_assembly.RAST.CDS.1770 and bin69.fa_assembly.RAST.CDS.736 and bin69.fa_assembly.RAST.CDS.1913_mRNA and bin69.fa_assembly.RAST.CDS.1687 and bin69.fa_assembly.RAST.CDS.1963 and bin69.fa_assembly.RAST.CDS.2062_mRNA and bin69.fa_assembly.RAST.CDS.1296 and bin69.fa_assembly.RAST.CDS.1326_mRNA and bin69.fa_assembly.RAST.CDS.2055_mRNA and bin69.fa_assembly.RAST.CDS.1361_mRNA and bin69.fa_assembly.RAST.CDS.1363 and bin69.fa_assembly.RAST.CDS.59_mRNA and bin69.fa_assembly.RAST.CDS.1361 and bin69.fa_assembly.RAST.CDS.733_mRNA

13. Gly-Leu aminopeptidase (rxn12845_c0), EC 3.4.11.2
   H2O + Gly-Leu <=> Glycine + L-Leucine  (cytosol)
   Genes: bin69.fa_assembly.RAST.CDS.537_mRNA and bin69.fa_assembly.RAST.CDS.537

14. aminopeptidase (rxn12635_c0), EC 3.4.13.18
   H2O + Gly-Met <=> Glycine + L-Methionine  (cytosol)
   Genes: bin69.fa_assembly.RAST.CDS.537_mRNA and bin69.fa_assembly.RAST.CDS.537

15. methionyl aminopeptidase (rxn12645_c0)
   H2O + gly-asn-L <=> Glycine + L-Asparagine  (cytosol)
   Genes: bin69.fa_assembly.RAST.CDS.537_mRNA and bin69.fa_assembly.RAST.CDS.537

16. methionyl aminopeptidase (rxn12636_c0)
   H2O + H+ + met-L-ala-L <=> L-Alanine + L-Methionine  (cytosol)
   Genes: bin69.fa_assembly.RAST.CDS.537_mRNA and bin69.fa_assembly.RAST.CDS.537

17. methionyl aminopeptidase (rxn12644_c0)
   H2O + ala-L-Thr-L <=> L-Alanine + L-Threonine  (cytosol)
   Genes: bin69.fa_assembly.RAST.CDS.537_mRNA and bin69.fa_assembly.RAST.CDS.537

18. methionyl aminopeptidase (rxn12640_c0)
   H2O + ala-L-glu-L <=> L-Glutamate + L-Alanine  (cytosol)
   Genes: bin69.fa_assembly.RAST.CDS.537_mRNA and bin69.fa_assembly.RAST.CDS.537

19. aminopeptidase (rxn12633_c0), EC 3.4.13.18
   H2O + ala-L-asp-L <=> L-Alanine + L-Aspartate  (cytosol)
   Genes: bin69.fa_assembly.RAST.CDS.537_mRNA and bin69.fa_assembly.RAST.CDS.537

20. aminopeptidase (rxn12642_c0), EC 3.4.13.18
   H2O + Ala-His <=> L-Alanine + L-Histidine  (cytosol)
   Genes: bin69.fa_assembly.RAST.CDS.537_mRNA and bin69.fa_assembly.RAST.CDS.537

21. 5-methyl-3-hydroxy-hexanoyl-ACP hydro-lyase (rxn05386_c0), EC 4.2.1.0
   5-methyl-3-hydroxy-hexanoyl-ACP <=> H2O + 5-methyl-trans-hex-2-enoyl-ACP  (cytosol)
   Genes: bin69.fa_assembly.RAST.CDS.25_mRNA and bin69.fa_assembly.RAST.CDS.25

22. 7-methyl-3-hydroxy-octanoyl-ACP hydro-lyase (rxn05390_c0), EC 4.2.1.0
   7-methyl-3-hydroxy-octanoyl-ACP <=> H2O + 7-methyl-trans-oct-2-enoyl-ACP  (cytosol)
   Genes: bin69.fa_assembly.RAST.CDS.25_mRNA and bin69.fa_assembly.RAST.CDS.25

23. UTP:pyruvate 2-O-phosphotransferase (rxn00460_c0), EC 2.7.1.40
   Pyruvate + UTP => UDP + Phosphoenolpyruvate + H+  (cytosol)
   Genes: bin69.fa_assembly.RAST.CDS.1685 and bin69.fa_assembly.RAST.CDS.1684 and bin69.fa_assembly.RAST.CDS.1684_mRNA and bin69.fa_assembly.RAST.CDS.1685_mRNA

24. NAD kinase (dTTP) (rxn10060_c0), EC 2.7.1.23
   NAD + TTP => NADP + H+ + dTDP  (cytosol)
   Genes: bin69.fa_assembly.RAST.CDS.1467_mRNA and bin69.fa_assembly.RAST.CDS.1467

25. methionyl aminopeptidase (rxn12638_c0)
   H2O + gly-pro-L => Glycine + L-Proline  (cytosol)
   Genes: bin69.fa_assembly.RAST.CDS.537_mRNA and bin69.fa_assembly.RAST.CDS.537

26. FACOAL150(anteiso) (rxn05248_c0), EC 6.2.1.3
   ATP + CoA + fa4 => PPi + AMP + fa4coa  (cytosol)
   Genes: bin69.fa_assembly.RAST.CDS.499_mRNA and bin69.fa_assembly.RAST.CDS.2013 and bin69.fa_assembly.RAST.CDS.1135_mRNA and bin69.fa_assembly.RAST.CDS.499 and bin69.fa_assembly.RAST.CDS.322_mRNA and bin69.fa_assembly.RAST.CDS.1599 and bin69.fa_assembly.RAST.CDS.2058 and bin69.fa_assembly.RAST.CDS.2058_mRNA and bin69.fa_assembly.RAST.CDS.1135 and bin69.fa_assembly.RAST.CDS.322 and bin69.fa_assembly.RAST.CDS.1353 and bin69.fa_assembly.RAST.CDS.2013_mRNA and bin69.fa_assembly.RAST.CDS.1599_mRNA and bin69.fa_assembly.RAST.CDS.1353_mRNA

27. isotetradecanoyl-phosphatidate cytidylyltransferase (rxn10222_c0), EC 2.7.7.41
   CTP + 1,2-diisotetradecanoyl-sn-glycerol 3-phosphate => PPi + H+ + CDP-1,2-diisotetradecanoylglycerol  (cytosol)
   Genes: bin69.fa_assembly.RAST.CDS.1984 and bin69.fa_assembly.RAST.CDS.1984_mRNA

28. Acetyl-CoA:carbon-dioxide ligase (ADP-forming) (rxn06673_c0), EC 6.4.1.2
   Acetyl-CoA + Carboxybiotin-carboxyl-carrier protein => Malonyl-CoA + Holo-[carboxylase]  (cytosol)
   Genes: bin69.fa_assembly.RAST.CDS.21_mRNA and bin69.fa_assembly.RAST.CDS.21 and bin69.fa_assembly.RAST.CDS.20_mRNA and bin69.fa_assembly.RAST.CDS.20

29. 11-methyl-3-hydroxy-dodecanoyl-ACP hydro-lyase (rxn05398_c0), EC 4.2.1.0
   11-methyl-3-hydroxy-dodecanoyl-ACP <=> H2O + 11-methyl-trans-dodec-2-enoyl-ACP  (cytosol)
   Genes: bin69.fa_assembly.RAST.CDS.25_mRNA and bin69.fa_assembly.RAST.CDS.25

30. 14-methyl-3-hydroxy-hexa-decanoyl-ACP hydro-lyase (rxn05381_c0), EC 4.2.1.0
   14-methyl-3-hydroxy-hexa-decanoyl-ACP <=> H2O + 14-methyl-trans-hexa-dec-2-enoyl-ACP  (cytosol)
   Genes: bin69.fa_assembly.RAST.CDS.25_mRNA and bin69.fa_assembly.RAST.CDS.25

31. aminopeptidase (rxn12643_c0), EC 3.4.13.18
   H2O + Ala-Leu => L-Alanine + L-Leucine  (cytosol)
   Genes: bin69.fa_assembly.RAST.CDS.537_mRNA and bin69.fa_assembly.RAST.CDS.537

32. CTP:pyruvate 2-O-phosphotransferase (rxn00411_c0), EC 2.7.1.40
   Pyruvate + CTP => Phosphoenolpyruvate + H+ + CDP  (cytosol)
   Genes: bin69.fa_assembly.RAST.CDS.1685 and bin69.fa_assembly.RAST.CDS.1684 and bin69.fa_assembly.RAST.CDS.1684_mRNA and bin69.fa_assembly.RAST.CDS.1685_mRNA

33. 15-methyl-3-hydroxy-hexa-decanoyl-ACP hydro-lyase (rxn05406_c0), EC 4.2.1.0
   15-methyl-3-hydroxy-hexa-decanoyl-ACP <=> H2O + 15-methyl-trans-hexa-dec-2-enoyl-ACP  (cytosol)
   Genes: bin69.fa_assembly.RAST.CDS.25_mRNA and bin69.fa_assembly.RAST.CDS.25

34. FACOAL170(anteiso) (rxn05251_c0), EC 6.2.1.3
   ATP + CoA + fa12 => PPi + AMP + fa12coa  (cytosol)
   Genes: bin69.fa_assembly.RAST.CDS.499_mRNA and bin69.fa_assembly.RAST.CDS.2013 and bin69.fa_assembly.RAST.CDS.1135_mRNA and bin69.fa_assembly.RAST.CDS.499 and bin69.fa_assembly.RAST.CDS.322_mRNA and bin69.fa_assembly.RAST.CDS.1599 and bin69.fa_assembly.RAST.CDS.2058 and bin69.fa_assembly.RAST.CDS.2058_mRNA and bin69.fa_assembly.RAST.CDS.1135 and bin69.fa_assembly.RAST.CDS.322 and bin69.fa_assembly.RAST.CDS.1353 and bin69.fa_assembly.RAST.CDS.2013_mRNA and bin69.fa_assembly.RAST.CDS.1599_mRNA and bin69.fa_assembly.RAST.CDS.1353_mRNA

35. anteisopentadecanoyl-phosphatidate cytidylyltransferase (rxn10224_c0), EC 2.7.7.41
   CTP + 1,2-dianteisopentadecanoyl-sn-glycerol 3-phosphate => PPi + H+ + CDP-1,2-dianteisopentadecanoylglycerol  (cytosol)
   Genes: bin69.fa_assembly.RAST.CDS.1984 and bin69.fa_assembly.RAST.CDS.1984_mRNA

36. anteisoheptadecanoyl-phosphatidate cytidylyltransferase (rxn10221_c0), EC 2.7.7.41
   CTP + 1,2-dianteisoheptadecanoyl-sn-glycerol 3-phosphate => PPi + H+ + CDP-1,2-dianteisoheptadecanoylglycerol  (cytosol)
   Genes: bin69.fa_assembly.RAST.CDS.1984 and bin69.fa_assembly.RAST.CDS.1984_mRNA

37. 10-methyl-3-hydroxy-dodecanoyl-ACP hydro-lyase (rxn05373_c0), EC 4.2.1.0
   10-methyl-3-hydroxy-dodecanoyl-ACP <=> H2O + 10-methyl-trans-dodec-2-enoyl-ACP  (cytosol)
   Genes: bin69.fa_assembly.RAST.CDS.25_mRNA and bin69.fa_assembly.RAST.CDS.25

38. 3-Oxooctodecanoyl-ACP:malonyl-[acyl-carrier-protein] C-acyltransferase (decarboxylating) (rxn05460_c0), EC 2.3.1.0
   hexadecanoyl-acp + Malonyl-acyl-carrierprotein- => CO2 + ACP + 3-Oxooctodecanoyl-ACP  (cytosol)
   Genes: bin69.fa_assembly.RAST.CDS.26 and bin69.fa_assembly.RAST.CDS.26_mRNA

39. 3-Hydroxyoctodecanoyl-ACP:NADP+ oxidoreductase (rxn05461_c0), EC 1.1.1.0
   NADPH + H+ + 3-Oxooctodecanoyl-ACP <=> NADP + 3-Hydroxyoctodecanoyl-ACP  (cytosol)
   Genes: bin69.fa_assembly.RAST.CDS.27

40. trans-Octodec-2-enoyl-ACP hydro-lyase (rxn05462_c0), EC 4.2.1.0
   3-Hydroxyoctodecanoyl-ACP <=> H2O + trans-Octodec-2-enoyl-ACP  (cytosol)
   Genes: bin69.fa_assembly.RAST.CDS.25_mRNA and bin69.fa_assembly.RAST.CDS.25

41. DNA synthesis (rxn05294_c0)
   0.516638 dATP + 0.516638 dGTP + 0.516638 dCTP + 0.516638 TTP => DNA + 2.06655 PPi  (cytosol)
   Genes: bin69.fa_assembly.RAST.CDS.1751_mRNA and bin69.fa_assembly.RAST.CDS.162_mRNA and bin69.fa_assembly.RAST.CDS.160_mRNA and bin69.fa_assembly.RAST.CDS.278_mRNA and bin69.fa_assembly.RAST.CDS.1751 and bin69.fa_assembly.RAST.CDS.805 and bin69.fa_assembly.RAST.CDS.1505 and bin69.fa_assembly.RAST.CDS.1015 and bin69.fa_assembly.RAST.CDS.734 and bin69.fa_assembly.RAST.CDS.278 and bin69.fa_assembly.RAST.CDS.1142_mRNA and bin69.fa_assembly.RAST.CDS.275_mRNA and bin69.fa_assembly.RAST.CDS.162 and bin69.fa_assembly.RAST.CDS.1094_mRNA and bin69.fa_assembly.RAST.CDS.161 and bin69.fa_assembly.RAST.CDS.275 and bin69.fa_assembly.RAST.CDS.1015_mRNA and bin69.fa_assembly.RAST.CDS.734_mRNA and bin69.fa_assembly.RAST.CDS.1505_mRNA and bin69.fa_assembly.RAST.CDS.2001 and bin69.fa_assembly.RAST.CDS.804 and bin69.fa_assembly.RAST.CDS.1142 and bin69.fa_assembly.RAST.CDS.927 and bin69.fa_assembly.RAST.CDS.159 and bin69.fa_assembly.RAST.CDS.804_mRNA and bin69.fa_assembly.RAST.CDS.805_mRNA and bin69.fa_assembly.RAST.CDS.160 and bin69.fa_assembly.RAST.CDS.1016_mRNA and bin69.fa_assembly.RAST.CDS.1094 and bin69.fa_assembly.RAST.CDS.2001_mRNA and bin69.fa_assembly.RAST.CDS.927_mRNA and bin69.fa_assembly.RAST.CDS.1016 and bin69.fa_assembly.RAST.CDS.161_mRNA and bin69.fa_assembly.RAST.CDS.159_mRNA

42. FACOAL140(ISO) (rxn05247_c0), EC 6.2.1.3
   ATP + CoA + fa1 => PPi + AMP + fa1coa  (cytosol)
   Genes: bin69.fa_assembly.RAST.CDS.499_mRNA and bin69.fa_assembly.RAST.CDS.2013 and bin69.fa_assembly.RAST.CDS.1135_mRNA and bin69.fa_assembly.RAST.CDS.499 and bin69.fa_assembly.RAST.CDS.322_mRNA and bin69.fa_assembly.RAST.CDS.1599 and bin69.fa_assembly.RAST.CDS.2058 and bin69.fa_assembly.RAST.CDS.2058_mRNA and bin69.fa_assembly.RAST.CDS.1135 and bin69.fa_assembly.RAST.CDS.322 and bin69.fa_assembly.RAST.CDS.1353 and bin69.fa_assembly.RAST.CDS.2013_mRNA and bin69.fa_assembly.RAST.CDS.1599_mRNA and bin69.fa_assembly.RAST.CDS.1353_mRNA

43. beta-glucosidase (methyl-alpha-D-glucoside) (rxn09978_c0), EC 3.2.1.21
   H2O + alpha-Methyl-D-glucoside <=> D-Glucose + Methanol  (cytosol)
   Genes: bin69.fa_assembly.RAST.CDS.1846_mRNA and bin69.fa_assembly.RAST.CDS.1391_mRNA and bin69.fa_assembly.RAST.CDS.394 and bin69.fa_assembly.RAST.CDS.1846 and bin69.fa_assembly.RAST.CDS.1969_mRNA and bin69.fa_assembly.RAST.CDS.394_mRNA and bin69.fa_assembly.RAST.CDS.187_mRNA and bin69.fa_assembly.RAST.CDS.1969 and bin69.fa_assembly.RAST.CDS.1391 and bin69.fa_assembly.RAST.CDS.187

44. beta-glucosidase (rxn09979_c0), EC 3.2.1.21
   H2O + beta-Methylglucoside <=> D-Glucose + Methanol  (cytosol)
   Genes: bin69.fa_assembly.RAST.CDS.1846_mRNA and bin69.fa_assembly.RAST.CDS.1391_mRNA and bin69.fa_assembly.RAST.CDS.394 and bin69.fa_assembly.RAST.CDS.1846 and bin69.fa_assembly.RAST.CDS.1969_mRNA and bin69.fa_assembly.RAST.CDS.394_mRNA and bin69.fa_assembly.RAST.CDS.187_mRNA and bin69.fa_assembly.RAST.CDS.1969 and bin69.fa_assembly.RAST.CDS.1391 and bin69.fa_assembly.RAST.CDS.187

45. peptide-methionine:thioredoxin-disulfide S-oxidoreductase (rxn07438_c0), EC 1.8.4.12
   H2O + trdox + Peptide-L-methionine <=> trdrd + Peptide-L-methionine (R)-S-oxide  (cytosol)
   Genes: bin69.fa_assembly.RAST.CDS.479_mRNA and bin69.fa_assembly.RAST.CDS.479

46. FACOAL170(ISO) (rxn05252_c0), EC 6.2.1.3
   ATP + CoA + fa11 => PPi + AMP + fa11coa  (cytosol)
   Genes: bin69.fa_assembly.RAST.CDS.499_mRNA and bin69.fa_assembly.RAST.CDS.2013 and bin69.fa_assembly.RAST.CDS.1135_mRNA and bin69.fa_assembly.RAST.CDS.499 and bin69.fa_assembly.RAST.CDS.322_mRNA and bin69.fa_assembly.RAST.CDS.1599 and bin69.fa_assembly.RAST.CDS.2058 and bin69.fa_assembly.RAST.CDS.2058_mRNA and bin69.fa_assembly.RAST.CDS.1135 and bin69.fa_assembly.RAST.CDS.322 and bin69.fa_assembly.RAST.CDS.1353 and bin69.fa_assembly.RAST.CDS.2013_mRNA and bin69.fa_assembly.RAST.CDS.1599_mRNA and bin69.fa_assembly.RAST.CDS.1353_mRNA

47. 4-methyl-3-hydroxy-hexanoyl-ACP hydro-lyase (rxn05361_c0), EC 4.2.1.0
   4-methyl-3-hydroxy-hexanoyl-ACP <=> H2O + 4-methyl-trans-hex-2-enoyl-ACP  (cytosol)
   Genes: bin69.fa_assembly.RAST.CDS.25_mRNA and bin69.fa_assembly.RAST.CDS.25

48. FACOAL150(ISO) (rxn05249_c0), EC 6.2.1.3
   ATP + CoA + fa3 => PPi + AMP + fa3coa  (cytosol)
   Genes: bin69.fa_assembly.RAST.CDS.499_mRNA and bin69.fa_assembly.RAST.CDS.2013 and bin69.fa_assembly.RAST.CDS.1135_mRNA and bin69.fa_assembly.RAST.CDS.499 and bin69.fa_assembly.RAST.CDS.322_mRNA and bin69.fa_assembly.RAST.CDS.1599 and bin69.fa_assembly.RAST.CDS.2058 and bin69.fa_assembly.RAST.CDS.2058_mRNA and bin69.fa_assembly.RAST.CDS.1135 and bin69.fa_assembly.RAST.CDS.322 and bin69.fa_assembly.RAST.CDS.1353 and bin69.fa_assembly.RAST.CDS.2013_mRNA and bin69.fa_assembly.RAST.CDS.1599_mRNA and bin69.fa_assembly.RAST.CDS.1353_mRNA

49. isopentadecanoyl-phosphatidate cytidylyltransferase (rxn10223_c0), EC 2.7.7.41
   CTP + 1,2-diisopentadecanoyl-sn-glycerol 3-phosphate => PPi + H+ + CDP-1,2-diisopentadecanoylglycerol  (cytosol)
   Genes: bin69.fa_assembly.RAST.CDS.1984 and bin69.fa_assembly.RAST.CDS.1984_mRNA

50. 1,4-alpha-glucan-branching enzyme (rxn05740_c0)
   Phosphate + Glycogen <=> Glucose-1-phosphate + glycogen(n-1)  (cytosol)
   Genes: bin69.fa_assembly.RAST.CDS.759_mRNA and bin69.fa_assembly.RAST.CDS.759

51. mRNA synthesis (rxn05295_c0)
   0.524496 ATP + 0.644609 GTP + 0.400378 CTP + 0.432409 UTP => mRNA + 2.00189 PPi  (cytosol)
   Genes: bin69.fa_assembly.RAST.CDS.1472 and bin69.fa_assembly.RAST.CDS.1472_mRNA and bin69.fa_assembly.RAST.CDS.2053_mRNA and bin69.fa_assembly.RAST.CDS.1772 and bin69.fa_assembly.RAST.CDS.572_mRNA and bin69.fa_assembly.RAST.CDS.572 and bin69.fa_assembly.RAST.CDS.763_mRNA and bin69.fa_assembly.RAST.CDS.764_mRNA and bin69.fa_assembly.RAST.CDS.1231_mRNA and bin69.fa_assembly.RAST.CDS.2006 and bin69.fa_assembly.RAST.CDS.465 and bin69.fa_assembly.RAST.CDS.2006_mRNA and bin69.fa_assembly.RAST.CDS.1231 and bin69.fa_assembly.RAST.CDS.1014_mRNA and bin69.fa_assembly.RAST.CDS.465_mRNA and bin69.fa_assembly.RAST.CDS.763 and bin69.fa_assembly.RAST.CDS.1014 and bin69.fa_assembly.RAST.CDS.2053 and bin69.fa_assembly.RAST.CDS.1471 and bin69.fa_assembly.RAST.CDS.1772_mRNA and bin69.fa_assembly.RAST.CDS.764 and bin69.fa_assembly.RAST.CDS.1471_mRNA

52. isoheptadecanoyl-phosphatidate cytidylyltransferase (rxn10220_c0), EC 2.7.7.41
   CTP + 1,2-diisoheptadecanoyl-sn-glycerol 3-phosphate => PPi + H+ + CDP-1,2-diisoheptadecanoylglycerol  (cytosol)
   Genes: bin69.fa_assembly.RAST.CDS.1984 and bin69.fa_assembly.RAST.CDS.1984_mRNA

53. trans,trans,cis-geranylgeranyl-diphosphate:isopentenyl-diphosphategeranylgeranylcistransferase (rxn14061_c0), EC 2.5.1.-, 2.5.1.31
   Isopentenyldiphosphate + trans,trans,cis-Geranylgeranyl diphosphate => PPi + H+ + ditrans,dicis-Pentaprenyl diphosphate  (cytosol)
   Genes: bin69.fa_assembly.RAST.CDS.1983 and bin69.fa_assembly.RAST.CDS.1983_mRNA

54. ditrans,dicis-pentaprenyl-diphosphate:isopentenyl-diphosphatepentaprenylcistransferase (rxn14333_c0), EC 2.5.1.-, 2.5.1.31
   Isopentenyldiphosphate + ditrans,dicis-Pentaprenyl diphosphate => PPi + H+ + ditrans,tricis-Hexaprenyl diphosphate  (cytosol)
   Genes: bin69.fa_assembly.RAST.CDS.1983 and bin69.fa_assembly.RAST.CDS.1983_mRNA

55. ditrans,tricis-hexaprenyl-diphosphate:isopentenyl-diphosphatehexaprenylcistransferase (rxn14334_c0), EC 2.5.1.-, 2.5.1.31
   Isopentenyldiphosphate + ditrans,tricis-Hexaprenyl diphosphate => PPi + H+ + ditrans,tetracis-Heptaprenyl diphosphate  (cytosol)
   Genes: bin69.fa_assembly.RAST.CDS.1983 and bin69.fa_assembly.RAST.CDS.1983_mRNA

56. ditrans,tetracis-heptaprenyl-diphosphate:isopentenyl-diphosphateheptaprenylcistransferase (rxn14040_c0), EC 2.5.1.-, 2.5.1.31
   Isopentenyldiphosphate + ditrans,tetracis-Heptaprenyl diphosphate => PPi + H+ + ditrans,pentacis-Octaprenyl diphosphate  (cytosol)
   Genes: bin69.fa_assembly.RAST.CDS.1983 and bin69.fa_assembly.RAST.CDS.1983_mRNA

57. ditrans,pentacis-octaprenyl-diphosphate:isopentenyl-diphosphateoctaprenylcistransferase (rxn14011_c0), EC 2.5.1.-, 2.5.1.31
   Isopentenyldiphosphate + ditrans,pentacis-Octaprenyl diphosphate => PPi + H+ + ditrans,hexacis-Nonaprenyl diphosphate  (cytosol)
   Genes: bin69.fa_assembly.RAST.CDS.1983 and bin69.fa_assembly.RAST.CDS.1983_mRNA

58. ditrans,hexacis-nonaprenyl-diphosphate:isopentenyl-diphosphatenonaprenylcistransferase (rxn13957_c0), EC 2.5.1.-, 2.5.1.31
   Isopentenyldiphosphate + ditrans,hexacis-Nonaprenyl diphosphate => PPi + H+ + all trans Decaprenyl diphosphate  (cytosol)
   Genes: bin69.fa_assembly.RAST.CDS.1983 and bin69.fa_assembly.RAST.CDS.1983_mRNA

59. di-trans,poly-cis-decaprenyl-diphosphate:isopentenyl-diphosphate undecaprenylcistransferase (rxn05030_c0), EC 2.5.1.-, 2.5.1.31
   Isopentenyldiphosphate + all trans Decaprenyl diphosphate => PPi + H+ + Bactoprenyl diphosphate  (cytosol)
   Genes: bin69.fa_assembly.RAST.CDS.1983 and bin69.fa_assembly.RAST.CDS.1983_mRNA

60. rxn04132 (rxn04132_c0)
   H2O + 5-Hydroxyisourate => CO2 + H+ + (R)-Allantoin  (cytosol)

61. rxn04133 (rxn04133_c0)
   H2O + 5-Hydroxyisourate => CO2 + H+ + Allantoin  (cytosol)

62. RXN-13329 (rxn23589_c0)
   NH3 + Glyoxalate => H2O + Iminoglycine  (cytosol)

63. rxn12008 (rxn12008_c0), EC 2.5.1.-
   Isopentenyldiphosphate + all-trans-Heptaprenyl diphosphate => Farnesylfarnesylgeraniol + PPi + H+  (cytosol)

64. stearoyl-cardiolipin synthase (rxn10336_c0)
   2 Phosphatidylglycerol dioctadecanoyl => Glycerol + Stearoylcardiolipin (B. subtilis)  (cytosol)

65. stearoyl-1-acylglycerol-3-phosphate O-acyltransferase (rxn10213_c0), EC 2.3.1.51
   H+ + strcoa + 1-octadecanoyl-sn-glycerol 3-phosphate => CoA + 1,2-dioctadecanoyl-sn-glycerol 3-phosphate  (cytosol)

66. 3-(indol-3-yl)pyruvate:ferredoxin oxidoreductase (decarboxylating,CoA-indole-acetylating) (rxn07193_c0), EC 1.2.7.8
   CoA + Indolepyruvate + Oxidizedferredoxin <=> CO2 + S-2-(Indol-3-yl)acetyl-CoA + Reducedferredoxin  (cytosol)
   Genes: bin69.fa_assembly.RAST.CDS.1410 and bin69.fa_assembly.RAST.CDS.1411_mRNA and bin69.fa_assembly.RAST.CDS.1410_mRNA and bin69.fa_assembly.RAST.CDS.1411

67. hydrogen:ferredoxin oxidoreductase (rxn05759_c0), EC 1.12.7.2, 1.12.99.-
   2 H+ + 2 Reducedferredoxin <=> 2 Oxidizedferredoxin + H2  (cytosol)
   Genes: bin69.fa_assembly.RAST.CDS.212 and bin69.fa_assembly.RAST.CDS.212_mRNA

Genes: bin69.fa_assembly.RAST.CDS.499_mRNA, bin69.fa_assembly.RAST.CDS.2013, bin69.fa_assembly.RAST.CDS.1135_mRNA, bin69.fa_assembly.RAST.CDS.499, bin69.fa_assembly.RAST.CDS.322_mRNA, bin69.fa_assembly.RAST.CDS.1599, bin69.fa_assembly.RAST.CDS.2058, bin69.fa_assembly.RAST.CDS.2058_mRNA, bin69.fa_assembly.RAST.CDS.1135, bin69.fa_assembly.RAST.CDS.322, bin69.fa_assembly.RAST.CDS.1353, bin69.fa_assembly.RAST.CDS.2013_mRNA, bin69.fa_assembly.RAST.CDS.1599_mRNA, bin69.fa_assembly.RAST.CDS.1353_mRNA, bin69.fa_assembly.RAST.CDS.28_mRNA, bin69.fa_assembly.RAST.CDS.28, bin69.fa_assembly.RAST.CDS.1984, bin69.fa_assembly.RAST.CDS.1984_mRNA, bin69.fa_assembly.RAST.CDS.1477, bin69.fa_assembly.RAST.CDS.1477_mRNA, bin69.fa_assembly.RAST.CDS.537_mRNA, bin69.fa_assembly.RAST.CDS.537, bin69.fa_assembly.RAST.CDS.25_mRNA, bin69.fa_assembly.RAST.CDS.25, bin69.fa_assembly.RAST.CDS.1685, bin69.fa_assembly.RAST.CDS.1684, bin69.fa_assembly.RAST.CDS.1684_mRNA, bin69.fa_assembly.RAST.CDS.1685_mRNA, bin69.fa_assembly.RAST.CDS.1467_mRNA, bin69.fa_assembly.RAST.CDS.1467, bin69.fa_assembly.RAST.CDS.27, bin69.fa_assembly.RAST.CDS.1983, bin69.fa_assembly.RAST.CDS.1983_mRNA, bin69.fa_assembly.RAST.CDS.21_mRNA, bin69.fa_assembly.RAST.CDS.21, bin69.fa_assembly.RAST.CDS.20_mRNA, bin69.fa_assembly.RAST.CDS.20, bin69.fa_assembly.RAST.CDS.1095_mRNA, bin69.fa_assembly.RAST.CDS.705, bin69.fa_assembly.RAST.CDS.570, bin69.fa_assembly.RAST.CDS.1911, bin69.fa_assembly.RAST.CDS.571, bin69.fa_assembly.RAST.CDS.773_mRNA, bin69.fa_assembly.RAST.CDS.1296_mRNA, bin69.fa_assembly.RAST.CDS.1438, bin69.fa_assembly.RAST.CDS.570_mRNA, bin69.fa_assembly.RAST.CDS.1362, bin69.fa_assembly.RAST.CDS.568_mRNA, bin69.fa_assembly.RAST.CDS.1963_mRNA, bin69.fa_assembly.RAST.CDS.569, bin69.fa_assembly.RAST.CDS.565, bin69.fa_assembly.RAST.CDS.875_mRNA, bin69.fa_assembly.RAST.CDS.571_mRNA, bin69.fa_assembly.RAST.CDS.138, bin69.fa_assembly.RAST.CDS.2055, bin69.fa_assembly.RAST.CDS.1446_mRNA, bin69.fa_assembly.RAST.CDS.569_mRNA, bin69.fa_assembly.RAST.CDS.59, bin69.fa_assembly.RAST.CDS.818_mRNA, bin69.fa_assembly.RAST.CDS.875, bin69.fa_assembly.RAST.CDS.1687_mRNA, bin69.fa_assembly.RAST.CDS.2054, bin69.fa_assembly.RAST.CDS.1911_mRNA, bin69.fa_assembly.RAST.CDS.1930_mRNA, bin69.fa_assembly.RAST.CDS.2028_mRNA, bin69.fa_assembly.RAST.CDS.641, bin69.fa_assembly.RAST.CDS.735, bin69.fa_assembly.RAST.CDS.1930, bin69.fa_assembly.RAST.CDS.1934, bin69.fa_assembly.RAST.CDS.2062, bin69.fa_assembly.RAST.CDS.1463_mRNA, bin69.fa_assembly.RAST.CDS.745, bin69.fa_assembly.RAST.CDS.773, bin69.fa_assembly.RAST.CDS.1447_mRNA, bin69.fa_assembly.RAST.CDS.1770_mRNA, bin69.fa_assembly.RAST.CDS.736_mRNA, bin69.fa_assembly.RAST.CDS.1683, bin69.fa_assembly.RAST.CDS.1769, bin69.fa_assembly.RAST.CDS.818, bin69.fa_assembly.RAST.CDS.1446, bin69.fa_assembly.RAST.CDS.568, bin69.fa_assembly.RAST.CDS.733, bin69.fa_assembly.RAST.CDS.1913, bin69.fa_assembly.RAST.CDS.426_mRNA, bin69.fa_assembly.RAST.CDS.1463, bin69.fa_assembly.RAST.CDS.1363_mRNA, bin69.fa_assembly.RAST.CDS.2054_mRNA, bin69.fa_assembly.RAST.CDS.1095, bin69.fa_assembly.RAST.CDS.1438_mRNA, bin69.fa_assembly.RAST.CDS.1617, bin69.fa_assembly.RAST.CDS.1447, bin69.fa_assembly.RAST.CDS.466, bin69.fa_assembly.RAST.CDS.1946, bin69.fa_assembly.RAST.CDS.1771, bin69.fa_assembly.RAST.CDS.1769_mRNA, bin69.fa_assembly.RAST.CDS.466_mRNA, bin69.fa_assembly.RAST.CDS.705_mRNA, bin69.fa_assembly.RAST.CDS.2028, bin69.fa_assembly.RAST.CDS.1362_mRNA, bin69.fa_assembly.RAST.CDS.1934_mRNA, bin69.fa_assembly.RAST.CDS.745_mRNA, bin69.fa_assembly.RAST.CDS.1946_mRNA, bin69.fa_assembly.RAST.CDS.1326, bin69.fa_assembly.RAST.CDS.1617_mRNA, bin69.fa_assembly.RAST.CDS.426, bin69.fa_assembly.RAST.CDS.1770, bin69.fa_assembly.RAST.CDS.736, bin69.fa_assembly.RAST.CDS.1913_mRNA, bin69.fa_assembly.RAST.CDS.1687, bin69.fa_assembly.RAST.CDS.1963, bin69.fa_assembly.RAST.CDS.2062_mRNA, bin69.fa_assembly.RAST.CDS.1296, bin69.fa_assembly.RAST.CDS.1326_mRNA, bin69.fa_assembly.RAST.CDS.2055_mRNA, bin69.fa_assembly.RAST.CDS.1361_mRNA, bin69.fa_assembly.RAST.CDS.1363, bin69.fa_assembly.RAST.CDS.59_mRNA, bin69.fa_assembly.RAST.CDS.1361, bin69.fa_assembly.RAST.CDS.733_mRNA, bin69.fa_assembly.RAST.CDS.26, bin69.fa_assembly.RAST.CDS.26_mRNA, bin69.fa_assembly.RAST.CDS.1751_mRNA, bin69.fa_assembly.RAST.CDS.162_mRNA, bin69.fa_assembly.RAST.CDS.160_mRNA, bin69.fa_assembly.RAST.CDS.278_mRNA, bin69.fa_assembly.RAST.CDS.1751, bin69.fa_assembly.RAST.CDS.805, bin69.fa_assembly.RAST.CDS.1505, bin69.fa_assembly.RAST.CDS.1015, bin69.fa_assembly.RAST.CDS.734, bin69.fa_assembly.RAST.CDS.278, bin69.fa_assembly.RAST.CDS.1142_mRNA, bin69.fa_assembly.RAST.CDS.275_mRNA, bin69.fa_assembly.RAST.CDS.162, bin69.fa_assembly.RAST.CDS.1094_mRNA, bin69.fa_assembly.RAST.CDS.161, bin69.fa_assembly.RAST.CDS.275, bin69.fa_assembly.RAST.CDS.1015_mRNA, bin69.fa_assembly.RAST.CDS.734_mRNA, bin69.fa_assembly.RAST.CDS.1505_mRNA, bin69.fa_assembly.RAST.CDS.2001, bin69.fa_assembly.RAST.CDS.804, bin69.fa_assembly.RAST.CDS.1142, bin69.fa_assembly.RAST.CDS.927, bin69.fa_assembly.RAST.CDS.159, bin69.fa_assembly.RAST.CDS.804_mRNA, bin69.fa_assembly.RAST.CDS.805_mRNA, bin69.fa_assembly.RAST.CDS.160, bin69.fa_assembly.RAST.CDS.1016_mRNA, bin69.fa_assembly.RAST.CDS.1094, bin69.fa_assembly.RAST.CDS.2001_mRNA, bin69.fa_assembly.RAST.CDS.927_mRNA, bin69.fa_assembly.RAST.CDS.1016, bin69.fa_assembly.RAST.CDS.161_mRNA, bin69.fa_assembly.RAST.CDS.159_mRNA, bin69.fa_assembly.RAST.CDS.1846_mRNA, bin69.fa_assembly.RAST.CDS.1391_mRNA, bin69.fa_assembly.RAST.CDS.394, bin69.fa_assembly.RAST.CDS.1846, bin69.fa_assembly.RAST.CDS.1969_mRNA, bin69.fa_assembly.RAST.CDS.394_mRNA, bin69.fa_assembly.RAST.CDS.187_mRNA, bin69.fa_assembly.RAST.CDS.1969, bin69.fa_assembly.RAST.CDS.1391, bin69.fa_assembly.RAST.CDS.187, bin69.fa_assembly.RAST.CDS.479_mRNA, bin69.fa_assembly.RAST.CDS.479, bin69.fa_assembly.RAST.CDS.1410, bin69.fa_assembly.RAST.CDS.1411_mRNA, bin69.fa_assembly.RAST.CDS.1410_mRNA, bin69.fa_assembly.RAST.CDS.1411, bin69.fa_assembly.RAST.CDS.759_mRNA, bin69.fa_assembly.RAST.CDS.759, bin69.fa_assembly.RAST.CDS.877, bin69.fa_assembly.RAST.CDS.1472, bin69.fa_assembly.RAST.CDS.1472_mRNA, bin69.fa_assembly.RAST.CDS.2053_mRNA, bin69.fa_assembly.RAST.CDS.1772, bin69.fa_assembly.RAST.CDS.572_mRNA, bin69.fa_assembly.RAST.CDS.572, bin69.fa_assembly.RAST.CDS.763_mRNA, bin69.fa_assembly.RAST.CDS.764_mRNA, bin69.fa_assembly.RAST.CDS.1231_mRNA, bin69.fa_assembly.RAST.CDS.2006, bin69.fa_assembly.RAST.CDS.465, bin69.fa_assembly.RAST.CDS.2006_mRNA, bin69.fa_assembly.RAST.CDS.1231, bin69.fa_assembly.RAST.CDS.1014_mRNA, bin69.fa_assembly.RAST.CDS.465_mRNA, bin69.fa_assembly.RAST.CDS.763, bin69.fa_assembly.RAST.CDS.1014, bin69.fa_assembly.RAST.CDS.2053, bin69.fa_assembly.RAST.CDS.1471, bin69.fa_assembly.RAST.CDS.1772_mRNA, bin69.fa_assembly.RAST.CDS.764, bin69.fa_assembly.RAST.CDS.1471_mRNA, bin69.fa_assembly.RAST.CDS.212, bin69.fa_assembly.RAST.CDS.212_mRNA